photosynthesis light reactions in an organism or community that the file does not name
Subsystem of Onthocola_B_stercoravium_corn_gapFilled_adapted (ParkinsonLab/Chicken_microbiome), a genome-scale metabolic model of an organism or community that the file does not name. It holds 4 reactions and 1 gene.

reaction | equation | compartment | EC | gene rule | PMID
Plastoquinol:oxidized-plastocyanin oxidoreductase | Plastoquinol-1 + 2 Oxidized plastocyanin → 2 H+ + 2 Reduced plastocyanin + Plastoquinone-1 | cytosol | 7.1.1.6, 1.10.9.1 | k141_151_1492_83 | -
Plastoquinol:oxidized-plastocyanin oxidoreductase | 2 Oxidized plastocyanin + Plastoquinol-9 → 2 H+ + 2 Reduced plastocyanin + Plastoquinone A | cytosol | 7.1.1.6, 1.10.9.1 | k141_151_1492_83 | -
plastoquinol-plastocyanin reductase | 2 H+ [cytosol] + 2 Oxidized-Plastocyanins [cytosol] + (all-E)-2,3-dimethyl-5-(3,7,11,15,19,23,27,31,35-nonamethyl-2,6,10,14,18,22,26,30,34-hexatricontanonaenyl)-1,4-benzenediol [cytosol] → 4 H+ [extracellular space] + (all-E)-2,3-dimethyl-5-(3,7,11,15,19,23,27,31,35-nonamethyl-2,6,10,14,18,22,26,30,34-hexatricontanonaenyl)-2,5-cyclohexadiene-1-4-dione [cytosol] + 2 Plastocyanin-Reduced [cytosol] | several | 7.1.1.6, 1.10.9.1 | k141_151_1492_83 | -
plastoquinol-plastocyanin reductase | 2 Oxidized-Plastocyanins + plastoquinol A → 4 H+ + Plastoquinone A + 2 Plastocyanin-Reduced | cytosol | 7.1.1.6, 1.10.9.1 | k141_151_1492_83 | -